Chloroalkane and chloroalkene degradation - Bifidobacterium animalis subsp. lactis DSM 10140
KEGG pathway blt00625
Organism: Bifidobacterium animalis subsp. lactis DSM 10140 (Prokaryotes > Bacteria > Actinomycetota > Bifidobacterium)
Genes are placed on KEGG's reference pathway by orthology. The organism may not use every step.
Class: Metabolism > Xenobiotics biodegradation and metabolism

[Reactions]
- Chloroacetic acid => Glycolate. Chloroacetic acid + H2O <=> Glycolate + Hydrochloric acid (R05287, EC 3.8.1.2). Catalysed by 2-haloacid dehalogenase: Balat_0102, Balat_0478.
- trans-3-Chloro-2-propene-1-ol => trans-3-Chloroallyl aldehyde. trans-3-Chloro-2-propene-1-ol + NAD+ <=> trans-3-Chloroallyl aldehyde + NADH + H+ (R05233, EC 1.1.1.1). Catalysed by acetaldehyde dehydrogenase / alcohol dehydrogenase: Balat_0378.
- cis-3-Chloro-2-propene-1-ol => cis-3-Chloroallyl aldehyde. cis-3-Chloro-2-propene-1-ol + NAD+ <=> cis-3-Chloroallyl aldehyde + NADH + H+ (R05234, EC 1.1.1.1). Catalysed by acetaldehyde dehydrogenase / alcohol dehydrogenase: Balat_0378.
